One subsystem of 262727.7 (emmamglass/PATHGENN), a genome-scale metabolic model of Haemophilus influenzae R2846: 67 reactions and 41 genes.
The model file names no subsystems; reactions are grouped by the subsystem or pathway that their identifiers have in BiGG, VMH, KEGG or MetaCyc, so a group may be only a fragment of its pathway.
Gene identifiers with a prefix, such as hie:R2846_1744, appear to be sequence matches in KEGG and can belong to other species.

reaction | equation | compartment | EC | gene rule | PMID
2',3'-Cyclic UMP 3'-nucleotidohydrolase | 2',3'-Cyclic UMP + H2O <=> 3'-UMP + H+ | cytosol | 3.1.4.16 | hie:R2846_1744 or vne:CFK40_00060 | -
3'-nucleotidase (3'-UMP) | H2O + 3'-UMP => Uridine + Phosphate | cytosol | 3.1.3.6 | hie:R2846_1744 or vne:CFK40_00060 | -
Cytidine Deaminase | H2O + H+ + Cytidine <=> NH3 + Uridine | cytosol | 3.5.4.5 | hit:NTHI1816 or dau:Daud_2046 | -
ITP:uridine 5'-phosphotransferase | ITP + Uridine <=> IDP + H+ + UMP | cytosol | 2.7.1.48 | hin:HI0132 or abat:CFX1CAM_0174 | -
ITP:cytidine 5'-phosphotransferase | ITP + Cytidine <=> CMP + H+ + IDP | cytosol | 2.7.1.48 | hin:HI0132 or abat:CFX1CAM_0174 | -
Rxnqt-4150 | H2O + UMP => Phosphate + Uridine | cytosol | 3.1.3.5 | hix:NTHI723_00067 or vne:CFK40_00060 or hiu:HIB_08310 or bana:BARAN1_0251 or hin:HI0206 | -
dUTP:uridine 5'-phosphotransferase | Uridine + dUTP <=> H+ + UMP + dUDP | cytosol | 2.7.1.48 | hin:HI0132 or abat:CFX1CAM_0174 | -
dGTP:uridine 5'-phosphotransferase | dGTP + Uridine <=> H+ + UMP + dGDP | cytosol | 2.7.1.48 | hin:HI0132 or abat:CFX1CAM_0174 | -
GTP:uridine 5'-phosphotransferase | GTP + Uridine <=> GDP + H+ + UMP | cytosol | 2.7.1.48 | hin:HI0132 or abat:CFX1CAM_0174 | -
UTP:uridine 5'-phosphotransferase | UTP + Uridine <=> UDP + H+ + UMP | cytosol | 2.7.1.48 | hin:HI0132 or abat:CFX1CAM_0174 | -
dCTP:uridine 5'-phosphotransferase | Uridine + dCTP <=> H+ + UMP + dCDP | cytosol | 2.7.1.48 | hin:HI0132 or abat:CFX1CAM_0174 | -
dTTP:uridine 5'-phosphotransferase | Uridine + TTP <=> H+ + UMP + dTDP | cytosol | 2.7.1.48 | hin:HI0132 or abat:CFX1CAM_0174 | -
ATP:uridine 5'-phosphotransferase | ATP + Uridine <=> ADP + H+ + UMP | cytosol | 2.7.1.48 | hin:HI0132 or abat:CFX1CAM_0174 | -
dATP:uridine 5'-phosphotransferase | dATP + Uridine <=> H+ + UMP + dADP | cytosol | 2.7.1.48 | hin:HI0132 or abat:CFX1CAM_0174 | -
Ump Kinase | ATP + H+ + UMP <=> ADP + UDP | cytosol | 2.7.4.14, 2.7.4.22, 2.7.4.4 | hie:R2846_1272 or hip:CGSHiEE_03825 or hic:NTHIC486_01438 | -
dATP:cytidine 5'-phosphotransferase | dATP + Cytidine <=> CMP + H+ + dADP | cytosol | 2.7.1.48 | hin:HI0132 or abat:CFX1CAM_0174 | -
dTTP:cytidine 5'-phosphotransferase | TTP + Cytidine <=> dTDP + CMP + H+ | cytosol | 2.7.1.48 | hin:HI0132 or abat:CFX1CAM_0174 | -
Thymidylate Kinase | ATP + H+ + dTMP <=> ADP + dTDP | cytosol | 2.7.4.12, 2.7.4.13, 2.7.4.9 | hie:R2846_0123 | -
Dtdp Phosphotransferase | ATP + dTDP <=> ADP + TTP | cytosol | 2.7.4.6 | hie:R2846_1441 | -
2'-Deoxycytidine diphosphate:oxidized-thioredoxin 2'-oxidoreductase | CDP + trdrd <=> dCDP + H2O + trdox | cytosol | 1.17.4.1 | hip:CGSHiEE_03760 or hin:HI1660 | -
dCTP:cytidine 5'-phosphotransferase | dCTP + Cytidine <=> CMP + H+ + dCDP | cytosol | 2.7.1.48 | hin:HI0132 or abat:CFX1CAM_0174 | -
Cytidylate Kinase | ATP + H+ + dCMP <=> ADP + dCDP | cytosol | 2.7.4.14, 2.7.4.25 | hip:CGSHiEE_03825 or hic:NTHIC486_01438 | -
Dcdp Phosphotransferase | ATP + dCDP <=> ADP + dCTP | cytosol | 2.7.4.6 | hie:R2846_1441 | -
Dctp Deaminase | H2O + H+ + dCTP <=> NH3 + dUTP | cytosol | 3.5.4.13 | hit:NTHI0219 | -
Dutp Pyrophosphatase | dUTP + H2O => dUMP + PPi + 2 H+ | cytosol | 3.6.1.19, 3.6.1.23 | hif:HIBPF_02030 or cst:CLOST_0588 or hie:R2846_1355 | -
5'-Nucleotidase (Dump) | H2O + dUMP => Phosphate + Deoxyuridine | cytosol | 3.1.3.5 | hix:NTHI723_00067 or vne:CFK40_00060 or hiu:HIB_08310 or bana:BARAN1_0251 or hin:HI0206 | -
deoxyuridine:orthophosphate 2-deoxy-D-ribosyltransferase | Deoxyuridine + Phosphate <=> Uracil + deoxyribose-1-phosphate | cytosol | 2.4.2.1, 2.4.2.23, 2.4.2.3 | hie:R2846_0067 or hie:R2846_0300 | -
5,6-Dihydrouracil:NAD+ oxidoreductase | Hydrouracil + NAD <=> NADH + H+ + Uracil | cytosol | 1.3.1.1 | abri:DFR85_02865 | -
UMP diphosphorylase | Uracil + PRPP => PPi + H+ + UMP | cytosol | 2.4.2.9 | hin:HI1228 or hit:NTHI0589 | -
Uridine:Phosphate Alpha-D-Ribosyltransferase | Phosphate + Uridine <=> Uracil + Ribose 1-phosphate | cytosol | 2.4.2.2, 2.4.2.3 | hie:R2846_0300 | -
Deoxycytidine aminohydrolase | Deoxycytidine + H2O + H+ <=> NH3 + Deoxyuridine | cytosol | 3.5.4.14, 3.5.4.5 | hit:NTHI1816 or dau:Daud_2046 | -
ATP:deoxyuridine 5'-phosphotransferase | ATP + Deoxyuridine <=> ADP + H+ + dUMP | cytosol | 2.7.1.21 | hip:CGSHiEE_00345 | -
5,10-Methylenetetrahydrofolate:dUMP C-methyltransferase | 5-10-Methylenetetrahydrofolate + dUMP => dTMP + Dihydrofolate | cytosol | 2.1.1.45 | hip:CGSHiEE_07490 | -
5'-nucleotidase (dTMP) | dTMP + H2O => Thymidine + Phosphate | cytosol | 3.1.3.35, 3.1.3.5 | hix:NTHI723_00067 or vne:CFK40_00060 or hiu:HIB_08310 or bana:BARAN1_0251 or hin:HI0206 | -
ATP:thymidine 5'-phosphotransferase | Thymidine + ATP <=> dTMP + ADP + H+ | cytosol | 2.7.1.21 | hip:CGSHiEE_00345 | -
ATP:dUMP phosphotransferase | ATP + H+ + dUMP <=> ADP + dUDP | cytosol | 2.7.4.4, 2.7.4.9 | hie:R2846_0123 | -
2'-Deoxyuridine 5'-diphosphate:oxidized-thioredoxin | UDP + trdrd <=> dUDP + H2O + trdox | cytosol | 1.17.4.1 | hip:CGSHiEE_03760 or hin:HI1660 | -
dUTP:cytidine 5'-phosphotransferase | dUTP + Cytidine <=> CMP + H+ + dUDP | cytosol | 2.7.1.48 | hin:HI0132 or abat:CFX1CAM_0174 | -
Dudp Phosphotransferase | ATP + dUDP <=> ADP + dUTP | cytosol | 2.7.4.6 | hie:R2846_1441 | -
Thioredoxin Reductase (Nadph) | NADPH + H+ + trdox <=> NADP + trdrd | cytosol | 1.6.4.5, 1.8.1.9 | hie:R2846_1183 or goq:ACH46_10195 or nge:Natgr_3698 | -
dGTP:cytidine 5'-phosphotransferase | dGTP + Cytidine <=> CMP + H+ + dGDP | cytosol | 2.7.1.48 | hin:HI0132 or abat:CFX1CAM_0174 | -
2',3'-Cyclic CMP 3'-nucleotidohydrolase | 2',3'-Cyclic CMP + H2O <=> 3'-CMP + H+ | cytosol | 3.1.4.16 | hie:R2846_1744 or vne:CFK40_00060 | -
3'-nucleotidase (3'-cMP) | H2O + 3'-CMP => Cytidine + Phosphate | cytosol | 3.1.3.6 | hie:R2846_1744 or vne:CFK40_00060 | -
UTP:cytidine 5'-phosphotransferase | UTP + Cytidine <=> UDP + CMP + H+ | cytosol | 2.7.1.48 | hin:HI0132 or abat:CFX1CAM_0174 | -
ATP:cytidine 5'-phosphotransferase | ATP + Cytidine <=> ADP + CMP + H+ | cytosol | 2.7.1.-, 2.7.1.213, 2.7.1.48 | hin:HI0132 or abat:CFX1CAM_0174 | -
GTP:cytidine 5'-phosphotransferase | GTP + Cytidine <=> GDP + CMP + H+ | cytosol | 2.7.1.-, 2.7.1.48 | hin:HI0132 or abat:CFX1CAM_0174 | -
5,6-Dihydrothymine:NAD+ oxidoreductase | Dihydrothymine + NAD <=> Thymine + NADH + H+ | cytosol | 1.3.1.1 | abri:DFR85_02865 | -
5-Methylcytosine aminohydrolase | 5-Methylcytosine + H2O + H+ <=> Thymine + NH3 | cytosol | 3.5.4.1 | bbay:A4V04_06110 | -
5'-Nucleotidase (Dcmp) | dCMP + H2O => Phosphate + Deoxycytidine | cytosol | 3.1.3.-, 3.1.3.5 | hix:NTHI723_00067 or vne:CFK40_00060 or hiu:HIB_08310 or bana:BARAN1_0251 or hin:HI0206 | -
Cytidine-5'-Monophosphate Phosphohydrolase | H2O + CMP => Phosphate + Cytidine | cytosol | 3.1.3.5, 3.1.3.91 | hix:NTHI723_00067 or vne:CFK40_00060 or hiu:HIB_08310 or bana:BARAN1_0251 or hin:HI0206 | -
CARBPSYN-RXN | H2CO3 + H2O + 2 ATP + L-Glutamine => Carbamoylphosphate + 2 ADP + Phosphate + L-Glutamate + 2 H+ | cytosol | 6.3.5.5 | haxi:HAALTHF_04080n | -
Cytidylate Kinase | ATP + CMP + H+ <=> ADP + CDP | cytosol | 2.7.4.14, 2.7.4.25 | hip:CGSHiEE_03825 or hic:NTHIC486_01438 | -
ATP:CDP phosphotransferase | ATP + CDP <=> ADP + CTP | cytosol | 2.7.4.6 | hie:R2846_1441 | -
CTP aminohydrolase | H2O + CTP + H+ <=> NH3 + UTP | cytosol | 3.5.4.13 | hit:NTHI0219 | -
CTP synthase | H2O + ATP + L-Glutamine + UTP => ADP + Phosphate + L-Glutamate + CTP + 2 H+ | cytosol | 6.3.4.2 | hie:R2846_1262 or hhm:BN341_18130 | -
Ctp Diphosphohydrolase (Diphosphate-Forming) | CTP + H2O => PPi + CMP + 2 H+ | cytosol | 3.6.1.-, 3.6.1.65, 3.6.1.8 | hie:R2846_0119 | -
Utp:Ammonia Ligase (Adp-Forming) | ATP + NH3 + UTP => ADP + Phosphate + CTP + 2 H+ | cytosol | 6.3.4.2 | hie:R2846_1262 or hhm:BN341_18130 | -
Uridine triphosphate pyrophosphohydrolase | H2O + UTP => PPi + 2 H+ + UMP | cytosol | 3.6.1.19, 3.6.1.8 | hie:R2846_0119 | -
ATP:UDP phosphotransferase | ATP + UDP <=> ADP + UTP | cytosol | 2.7.4.6 | hie:R2846_1441 | -
Cytosine aminohydrolase | Cytosine + H2O + H+ => NH3 + Uracil | cytosol | 3.5.4.1 | bbay:A4V04_06110 | -
3-Hydroxypropionate:Nadp+ Oxidoreductase | Hydracrylic acid + NADP <=> 3-Oxopropanoate + NADPH + H+ | cytosol | 1.1.1.-, 1.1.1.298 | hie:R2846_0907 | -
(S)-dihydroorotate:quinone oxidoreductase | S-Dihydroorotate + Chinone <=> Orotate + Quinol | cytosol | 1.3.5.2 | hie:R2846_0884 | -
(S)-Dihydroorotate:Nad+ Oxidoreductase | NAD + S-Dihydroorotate <=> NADH + H+ + Orotate | cytosol | 1.3.1.14, 1.3.3.2 | tpe:Tpen_1161 | -
OPRT | PPi + H+ + Orotidylic acid <=> PRPP + Orotate | cytosol | 2.4.2.10 | hie:R2846_0312 | -
ODCase | Orotidylic acid + H+ => CO2 + UMP | cytosol | 4.1.1.23 | hip:CGSHiEE_03855 | -
Udpglucose Pyrophosphohydrolase | H2O + UDP-glucose => 2 H+ + Glucose-1-phosphate + UMP | cytosol | 3.6.1.45, 3.6.1.8, 3.6.1.9 | hie:R2846_0119 | -
Atp:2'-Deoxy-5-Hydroxymethylcytidine-5'-Diphosphate Phosphotransferase | 2'-Deoxy-5-hydroxymethylcytidine-5'-diphosphate + ATP <=> 2'-Deoxy-5-hydroxymethylcytidine-5'-triphosphate + ADP | cytosol | 2.7.4.6 | hie:R2846_1441 | -

Subsystem: Pyrimidine metabolism